A KEGG organism pathway
Organism: Gloeobacter violaceus (Prokaryotes > Bacteria > Cyanobacteriota > Gloeobacter)
The steps and any description are KEGG's general ones. This genome's genes are matched to them by orthology.

Reaction sequence 1
(1) Pyruvate => (S)-2-Acetolactate. (S)-2-Acetolactate + CO2 <=> 2 Pyruvate (R00226, EC 2.2.1.6). Catalysed by acetolactate synthase I/II/III large subunit: ilvB (gll2804), ilvG (glr3279); acetolactate synthase I/III small subunit: ilvN (gll1136).
(2) (S)-2-Acetolactate <=> 3-Hydroxy-3-methyl-2-oxobutanoic acid (R05071, EC 1.1.1.86). Catalysed by ketol-acid reductoisomerase: ilvC (gll2657).
(3) 3-Hydroxy-3-methyl-2-oxobutanoic acid => (R)-2,3-Dihydroxy-3-methylbutanoate. (R)-2,3-Dihydroxy-3-methylbutanoate + NADP+ <=> 3-Hydroxy-3-methyl-2-oxobutanoic acid + NADPH + H+ (R04440, EC 1.1.1.86). Catalysed by ketol-acid reductoisomerase: ilvC.
Alternative to steps 2-3: (S)-2-Acetolactate => (R)-2,3-Dihydroxy-3-methylbutanoate. (R)-2,3-Dihydroxy-3-methylbutanoate + NADP+ <=> (S)-2-Acetolactate + NADPH + H+ (R04439, EC 1.1.1.86). Catalysed by ketol-acid reductoisomerase: ilvC.
(4) (R)-2,3-Dihydroxy-3-methylbutanoate => 3-Methyl-2-oxobutanoic acid. (R)-2,3-Dihydroxy-3-methylbutanoate <=> 3-Methyl-2-oxobutanoic acid + H2O (R04441, EC 4.2.1.9). Catalysed by dihydroxy-acid dehydratase: ilvD (gll3168).
(5) 3-Methyl-2-oxobutanoic acid <=> L-Valine. L-Valine + 2-Oxoglutarate <=> 3-Methyl-2-oxobutanoic acid + L-Glutamate (R01214, EC 2.6.1.42). Catalysed by branched-chain amino acid aminotransferase: gll1225, ilvE (gll2582).
(6) New starting compound: 2-Oxobutanoate => (S)-2-Aceto-2-hydroxybutanoate. Pyruvate + 2-Oxobutanoate <=> (S)-2-Aceto-2-hydroxybutanoate + CO2 (R08648, EC 2.2.1.6). Catalysed by acetolactate synthase I/II/III large subunit: ilvB, ilvG; acetolactate synthase I/III small subunit: ilvN.
(7) (S)-2-Aceto-2-hydroxybutanoate <=> (R)-3-Hydroxy-3-methyl-2-oxopentanoate (R05069, EC 1.1.1.86). Catalysed by ketol-acid reductoisomerase: ilvC.
(8) (R)-3-Hydroxy-3-methyl-2-oxopentanoate => (R)-2,3-Dihydroxy-3-methylpentanoate. (R)-2,3-Dihydroxy-3-methylpentanoate + NADP+ <=> (R)-3-Hydroxy-3-methyl-2-oxopentanoate + NADPH + H+ (R05068, EC 1.1.1.86). Catalysed by ketol-acid reductoisomerase: ilvC.
(9) (R)-2,3-Dihydroxy-3-methylpentanoate => (S)-3-Methyl-2-oxopentanoic acid. (R)-2,3-Dihydroxy-3-methylpentanoate <=> (S)-3-Methyl-2-oxopentanoic acid + H2O (R05070, EC 4.2.1.9). Catalysed by dihydroxy-acid dehydratase: ilvD.
(10) (S)-3-Methyl-2-oxopentanoic acid <=> L-Isoleucine. L-Isoleucine + 2-Oxoglutarate <=> (S)-3-Methyl-2-oxopentanoic acid + L-Glutamate (R02199, EC 2.6.1.42). Catalysed by branched-chain amino acid aminotransferase: gll1225, ilvE.

Reaction sequence 2
(1) L-Aspartate => 4-Phospho-L-aspartate. ATP + L-Aspartate <=> ADP + 4-Phospho-L-aspartate (R00480, EC 2.7.2.4). Catalysed by aspartate kinase: gll1774.
(2) 4-Phospho-L-aspartate => L-Aspartate 4-semialdehyde. L-Aspartate 4-semialdehyde + Orthophosphate + NADP+ <=> 4-Phospho-L-aspartate + NADPH + H+ (R02291, EC 1.2.1.11). Catalysed by aspartate-semialdehyde dehydrogenase: glr1017.
(3) L-Aspartate 4-semialdehyde => (2S,4S)-4-Hydroxy-2,3,4,5-tetrahydrodipicolinate. L-Aspartate 4-semialdehyde + Pyruvate <=> (2S,4S)-4-Hydroxy-2,3,4,5-tetrahydrodipicolinate + H2O (R10147, EC 4.3.3.7). Catalysed by 4-hydroxy-tetrahydrodipicolinate synthase: dapA (glr1018).
(4) (2S,4S)-4-Hydroxy-2,3,4,5-tetrahydrodipicolinate => 2,3,4,5-Tetrahydrodipicolinate. 2,3,4,5-Tetrahydrodipicolinate + NAD+ + H2O <=> (2S,4S)-4-Hydroxy-2,3,4,5-tetrahydrodipicolinate + NADH + H+ (R04198, EC 1.17.1.8). Catalysed by 4-hydroxy-tetrahydrodipicolinate reductase: dapB (gll1206). Alternatively: 2,3,4,5-Tetrahydrodipicolinate + NADP+ + H2O <=> (2S,4S)-4-Hydroxy-2,3,4,5-tetrahydrodipicolinate + NADPH + H+ (R04199, EC 1.17.1.8). Catalysed by 4-hydroxy-tetrahydrodipicolinate reductase: dapB.
(5) 2,3,4,5-Tetrahydrodipicolinate => LL-2,6-Diaminoheptanedioate. LL-2,6-Diaminoheptanedioate + 2-Oxoglutarate <=> 2,3,4,5-Tetrahydrodipicolinate + L-Glutamate + H2O (R07613, EC 2.6.1.83). Catalysed by LL-diaminopimelate aminotransferase: ORF_ID:glr4108 (glr4108).
(6) LL-2,6-Diaminoheptanedioate <=> meso-2,6-Diaminoheptanedioate (R02735, EC 5.1.1.7). Catalysed by diaminopimelate epimerase: dapF (gll0815).
(7) meso-2,6-Diaminoheptanedioate => L-Lysine. meso-2,6-Diaminoheptanedioate <=> L-Lysine + CO2 (R00451, EC 4.1.1.20). Catalysed by diaminopimelate decarboxylase: lysA (gll0110).

Reaction sequence 3
(1) 5-Phospho-alpha-D-ribose 1-diphosphate => 1-(5-Phospho-D-ribosyl)-ATP. 1-(5-Phospho-D-ribosyl)-ATP + Diphosphate <=> ATP + 5-Phospho-alpha-D-ribose 1-diphosphate (R01071, EC 2.4.2.17). Catalysed by ATP phosphoribosyltransferase: hisG (glr3383); ATP phosphoribosyltransferase regulatory subunit: hisS (glr2390).
(2) 1-(5-Phospho-D-ribosyl)-ATP => Phosphoribosyl-AMP. 1-(5-Phospho-D-ribosyl)-ATP + H2O <=> Phosphoribosyl-AMP + Diphosphate (R04035, EC 3.6.1.31). Catalysed by phosphoribosyl-AMP cyclohydrolase / phosphoribosyl-ATP pyrophosphohydrolase: hisIE (glr1211).
(3) Phosphoribosyl-AMP => 5-(5-Phospho-D-ribosylaminoformimino)-1-(5-phosphoribosyl)-imidazole-4-carboxamide. Phosphoribosyl-AMP + H2O <=> 5-(5-Phospho-D-ribosylaminoformimino)-1-(5-phosphoribosyl)-imidazole-4-carboxamide (R04037, EC 3.5.4.19). Catalysed by phosphoribosyl-AMP cyclohydrolase / phosphoribosyl-ATP pyrophosphohydrolase: hisIE.
(4) 5-(5-Phospho-D-ribosylaminoformimino)-1-(5-phosphoribosyl)-imidazole-4-carboxamide <=> N-(5'-Phospho-D-1'-ribulosylformimino)-5-amino-1-(5''-phospho-D-ribosyl)-4-imidazolecarboxamide (R04640, EC 5.3.1.16). Catalysed by phosphoribosylformimino-5-aminoimidazole carboxamide ribotide isomerase: hisA (glr0706).
(5) N-(5'-Phospho-D-1'-ribulosylformimino)-5-amino-1-(5''-phospho-D-ribosyl)-4-imidazolecarboxamide => D-erythro-1-(Imidazol-4-yl)glycerol 3-phosphate. N-(5'-Phospho-D-1'-ribulosylformimino)-5-amino-1-(5''-phospho-D-ribosyl)-4-imidazolecarboxamide + L-Glutamine <=> D-erythro-1-(Imidazol-4-yl)glycerol 3-phosphate + 1-(5'-Phosphoribosyl)-5-amino-4-imidazolecarboxamide + L-Glutamate (R04558, EC 4.3.2.10). Catalysed by imidazole glycerol-phosphate synthase subunit HisF: hisF (gll4314); imidazole glycerol-phosphate synthase subunit HisH: hisH (glr0407).
(6) D-erythro-1-(Imidazol-4-yl)glycerol 3-phosphate => 3-(Imidazol-4-yl)-2-oxopropyl phosphate. D-erythro-1-(Imidazol-4-yl)glycerol 3-phosphate <=> 3-(Imidazol-4-yl)-2-oxopropyl phosphate + H2O (R03457, EC 4.2.1.19). Catalysed by imidazoleglycerol-phosphate dehydratase: hisB (gll0769).
(7) 3-(Imidazol-4-yl)-2-oxopropyl phosphate => L-Histidinol phosphate. L-Histidinol phosphate + 2-Oxoglutarate <=> 3-(Imidazol-4-yl)-2-oxopropyl phosphate + L-Glutamate (R03243, EC 2.6.1.9). Catalysed by histidinol-phosphate aminotransferase: hisC (gll1323), hisC (gll2475).
(8) L-Histidinol phosphate => L-Histidinol. L-Histidinol phosphate + H2O <=> L-Histidinol + Orthophosphate (R03013, EC 3.1.3.15). Catalysed by histidinol-phosphatase: ORF_ID:glr0190 (glr0190).
(9) L-Histidinol => L-Histidinal. L-Histidinol + NAD+ <=> L-Histidinal + NADH + H+ (R03012, EC 1.1.1.23). Catalysed by histidinol dehydrogenase: hisD (gll1324).
(10) L-Histidinal => L-Histidine. L-Histidinal + H2O + NAD+ <=> L-Histidine + NADH + H+ (R01163, EC 1.1.1.23). Catalysed by histidinol dehydrogenase: hisD.

Reaction sequence 4
(1) Glycerone phosphate <=> D-Glyceraldehyde 3-phosphate. D-Glyceraldehyde 3-phosphate <=> Glycerone phosphate (R01015, EC 5.3.1.1). Catalysed by triosephosphate isomerase (TIM): tpi (gll1040).
(2) D-Glyceraldehyde 3-phosphate <=> 3-Phospho-D-glyceroyl phosphate. D-Glyceraldehyde 3-phosphate + Orthophosphate + NAD+ <=> 3-Phospho-D-glyceroyl phosphate + NADH + H+ (R01061, EC 1.2.1.12, 1.2.1.59). Catalysed by glyceraldehyde 3-phosphate dehydrogenase (phosphorylating): gap1 (gll3325); glyceraldehyde-3-phosphate dehydrogenase (NAD(P)+) (phosphorylating): gap1 (glr0530). Alternatively: D-Glyceraldehyde 3-phosphate + Orthophosphate + NADP+ <=> 3-Phospho-D-glyceroyl phosphate + NADPH + H+ (R01063, EC 1.2.1.59). Catalysed by glyceraldehyde-3-phosphate dehydrogenase (NAD(P)+) (phosphorylating): gap1.
(3) 3-Phospho-D-glyceroyl phosphate <=> 3-Phospho-D-glycerate. ATP + 3-Phospho-D-glycerate <=> ADP + 3-Phospho-D-glyceroyl phosphate (R01512, EC 2.7.2.3). Catalysed by phosphoglycerate kinase: pgk (glr2313).
(4) 3-Phospho-D-glycerate <=> 2-Phospho-D-glycerate. 2-Phospho-D-glycerate <=> 3-Phospho-D-glycerate (R01518, EC 5.4.2.11, 5.4.2.12). Catalysed by 2,3-bisphosphoglycerate-dependent phosphoglycerate mutase: gll1596, gll1875; 2,3-bisphosphoglycerate-independent phosphoglycerate mutase: gll0756.
(5) 2-Phospho-D-glycerate <=> Phosphoenolpyruvate. 2-Phospho-D-glycerate <=> Phosphoenolpyruvate + H2O (R00658, EC 4.2.1.11). Catalysed by enolase 1/2/3: gll2121.
(6) Phosphoenolpyruvate => Pyruvate. ATP + Pyruvate <=> ADP + Phosphoenolpyruvate (R00200, EC 2.7.1.40). Catalysed by pyruvate kinase: ORF_ID:gll1999 (gll1999), gll3323, gll3495.

Reaction sequence 5
(1) Chorismate => Anthranilate. Chorismate + Ammonia <=> Anthranilate + Pyruvate + H2O (R00985, EC 4.1.3.27). Catalysed by anthranilate synthase component I: trpE (glr1717); anthranilate synthase component II: trpG (glr0883). Alternatively: Chorismate + L-Glutamine <=> Anthranilate + Pyruvate + L-Glutamate (R00986, EC 4.1.3.27). Catalysed by anthranilate synthase component I: trpE; anthranilate synthase component II: trpG.
(2) Anthranilate => N-(5-Phospho-D-ribosyl)anthranilate. N-(5-Phospho-D-ribosyl)anthranilate + Diphosphate <=> Anthranilate + 5-Phospho-alpha-D-ribose 1-diphosphate (R01073, EC 2.4.2.18). Catalysed by anthranilate phosphoribosyltransferase: trpD (gll2795).
(3) N-(5-Phospho-D-ribosyl)anthranilate <=> 1-(2-Carboxyphenylamino)-1-deoxy-D-ribulose 5-phosphate (R03509, EC 5.3.1.24). Catalysed by phosphoribosylanthranilate isomerase: trpF (gll0754).
(4) 1-(2-Carboxyphenylamino)-1-deoxy-D-ribulose 5-phosphate => Indoleglycerol phosphate. 1-(2-Carboxyphenylamino)-1-deoxy-D-ribulose 5-phosphate <=> Indoleglycerol phosphate + CO2 + H2O (R03508, EC 4.1.1.48). Catalysed by indole-3-glycerol phosphate synthase: trpC (gll2556).
(5) Indoleglycerol phosphate => L-Tryptophan. L-Serine + Indoleglycerol phosphate <=> L-Tryptophan + D-Glyceraldehyde 3-phosphate + H2O (R02722, EC 4.2.1.20). Catalysed by tryptophan synthase alpha chain: trpA (gll2612); tryptophan synthase beta chain: trpB (glr2758).

Reaction sequence 6
(1) L-Aspartate => 4-Phospho-L-aspartate. Reaction R00480 (gll1774), as in step 1 of reaction sequence 2.
(2) 4-Phospho-L-aspartate => L-Aspartate 4-semialdehyde. Reaction R02291 (glr1017), as in step 2 of reaction sequence 2.
(3) L-Aspartate 4-semialdehyde => L-Homoserine. L-Homoserine + NAD+ <=> L-Aspartate 4-semialdehyde + NADH + H+ (R01773, EC 1.1.1.3). Catalysed by homoserine dehydrogenase: thrA (gll4295). Alternatively: L-Homoserine + NADP+ <=> L-Aspartate 4-semialdehyde + NADPH + H+ (R01775, EC 1.1.1.3). Catalysed by homoserine dehydrogenase: thrA.
(4) L-Homoserine => O-Phospho-L-homoserine. ATP + L-Homoserine <=> ADP + O-Phospho-L-homoserine (R01771, EC 2.7.1.39). Catalysed by homoserine kinase: thrB (gll1127).
(5) O-Phospho-L-homoserine => L-Threonine. O-Phospho-L-homoserine + H2O <=> L-Threonine + Orthophosphate (R01466, EC 4.2.3.1). Catalysed by threonine synthase: thrC (gll1463), thrC (gll2062), thrC (gll2362).

Reaction sequence 7
(1) L-Glutamate => N-Acetyl-L-glutamate. Acetyl-CoA + L-Glutamate <=> CoA + N-Acetyl-L-glutamate (R00259, EC 2.3.1.1). Catalysed by glutamate N-acetyltransferase / amino-acid N-acetyltransferase: argJ (glr4034).
(2) N-Acetyl-L-glutamate => N-Acetyl-L-glutamate 5-phosphate. ATP + N-Acetyl-L-glutamate <=> ADP + N-Acetyl-L-glutamate 5-phosphate (R02649, EC 2.7.2.8). Catalysed by acetylglutamate kinase: argB (gll3931).
(3) N-Acetyl-L-glutamate 5-phosphate => N-Acetyl-L-glutamate 5-semialdehyde. N-Acetyl-L-glutamate 5-semialdehyde + Orthophosphate + NADP+ <=> N-Acetyl-L-glutamate 5-phosphate + NADPH + H+ (R03443, EC 1.2.1.38). Catalysed by N-acetyl-gamma-glutamyl-phosphate reductase: argC (glr4010).
(4) N-Acetyl-L-glutamate 5-semialdehyde => N-Acetylornithine. N-Acetylornithine + 2-Oxoglutarate <=> N-Acetyl-L-glutamate 5-semialdehyde + L-Glutamate (R02283, EC 2.6.1.11). Catalysed by acetylornithine/N-succinyldiaminopimelate aminotransferase: argD (glr0547).
(5) N-Acetylornithine => L-Ornithine. N-Acetylornithine + L-Glutamate <=> L-Ornithine + N-Acetyl-L-glutamate (R02282, EC 2.3.1.35). Catalysed by glutamate N-acetyltransferase / amino-acid N-acetyltransferase: argJ.

Reaction sequence 8
(1) D-Fructose 6-phosphate + D-Glyceraldehyde 3-phosphate <=> D-Erythrose 4-phosphate + D-Xylulose 5-phosphate (R01067, EC 2.2.1.1). Catalysed by transketolase: glr2297.
(2) D-Erythrose 4-phosphate + D-Fructose 6-phosphate <=> Sedoheptulose 7-phosphate + D-Glyceraldehyde 3-phosphate. Sedoheptulose 7-phosphate + D-Glyceraldehyde 3-phosphate <=> D-Erythrose 4-phosphate + D-Fructose 6-phosphate (R08575, EC 2.2.1.2). Catalysed by transaldolase: gll1597, glr3377.
(3) Sedoheptulose 7-phosphate + D-Glyceraldehyde 3-phosphate <=> D-Ribose 5-phosphate + D-Xylulose 5-phosphate (R01641, EC 2.2.1.1). Catalysed by transketolase: glr2297.
(4) D-Xylulose 5-phosphate <=> D-Ribulose 5-phosphate. D-Ribulose 5-phosphate <=> D-Xylulose 5-phosphate (R01529, EC 5.1.3.1). Catalysed by ribulose-phosphate 3-epimerase: gll3548.
(5) D-Ribulose 5-phosphate <=> D-Ribose 5-phosphate. D-Ribose 5-phosphate <=> D-Ribulose 5-phosphate (R01056, EC 5.3.1.6). Catalysed by ribose 5-phosphate isomerase A: rpiA (gll0030); ribose 5-phosphate isomerase B: gll1688.

Reaction sequence 9
(1) Oxaloacetate + Acetyl-CoA => Citrate. Citrate + CoA <=> Acetyl-CoA + H2O + Oxaloacetate (R00351, EC 2.3.3.5). Catalysed by 2-methylcitrate synthase: glr3012.
(2) Citrate => Isocitrate. Citrate <=> cis-Aconitate + H2O (R01325, EC 4.2.1.3). Catalysed by aconitate hydratase A / 2-methylisocitrate dehydratase: glr4087. Then: Isocitrate <=> cis-Aconitate + H2O (R01900, EC 4.2.1.3). Catalysed by aconitate hydratase A / 2-methylisocitrate dehydratase: glr4087. Alternatively: Citrate <=> Isocitrate (R01324, EC 4.2.1.3). Catalysed by aconitate hydratase A / 2-methylisocitrate dehydratase: glr4087.
(3) Isocitrate => 2-Oxoglutarate. Isocitrate + NADP+ <=> Oxalosuccinate + NADPH + H+ (R01899, EC 1.1.1.42). Catalysed by isocitrate dehydrogenase: ORF_ID:gll3998 (gll3998). Then: Oxalosuccinate <=> 2-Oxoglutarate + CO2 (R00268, EC 1.1.1.42). Catalysed by isocitrate dehydrogenase: ORF_ID:gll3998. Alternatively: Isocitrate + NADP+ <=> 2-Oxoglutarate + CO2 + NADPH + H+ (R00267, EC 1.1.1.42). Catalysed by isocitrate dehydrogenase: ORF_ID:gll3998. Alternatively: Isocitrate + NAD+ <=> 2-Oxoglutarate + CO2 + NADH + H+ (R00709, EC 1.1.1.41). Catalysed by isocitrate dehydrogenase (NAD+): icd (gll3088).

Reaction sequence 10
(1) L-Glutamate => L-Glutamyl 5-phosphate. ATP + L-Glutamate <=> ADP + L-Glutamyl 5-phosphate (R00239, EC 2.7.2.11). Catalysed by glutamate 5-kinase: proB (gll0069).
(2) L-Glutamyl 5-phosphate => L-Glutamate 5-semialdehyde. L-Glutamate 5-semialdehyde + Orthophosphate + NADP+ <=> L-Glutamyl 5-phosphate + NADPH + H+ (R03313, EC 1.2.1.41). Catalysed by glutamate-5-semialdehyde dehydrogenase: proA (gll3923).
(3) L-Glutamate 5-semialdehyde => (S)-1-Pyrroline-5-carboxylate. L-Glutamate 5-semialdehyde <=> (S)-1-Pyrroline-5-carboxylate + H2O (R03314). Non-enzymatic.
(4) (S)-1-Pyrroline-5-carboxylate => L-Proline. L-Proline + NADP+ <=> (S)-1-Pyrroline-5-carboxylate + NADPH + H+ (R01251, EC 1.5.1.2). Catalysed by pyrroline-5-carboxylate reductase: glr0704.

Reaction sequence 11
(1) Carbamoyl phosphate + L-Ornithine => L-Citrulline. Carbamoyl phosphate + L-Ornithine <=> Orthophosphate + L-Citrulline (R01398, EC 2.1.3.3). Catalysed by ornithine carbamoyltransferase: argF (gll3101).
(2) L-Citrulline + L-Aspartate => N-(L-Arginino)succinate. ATP + L-Citrulline + L-Aspartate <=> AMP + Diphosphate + N-(L-Arginino)succinate (R01954, EC 6.3.4.5). Catalysed by argininosuccinate synthase: argG (glr2933).
(3) N-(L-Arginino)succinate => L-Arginine + Fumarate. N-(L-Arginino)succinate <=> Fumarate + L-Arginine (R01086, EC 4.3.2.1). Catalysed by argininosuccinate lyase: argH (gll1051).

Reaction sequence 12
(1) L-Serine => O-Acetyl-L-serine. L-Serine + Acetyl-CoA <=> O-Acetyl-L-serine + CoA (R00586, EC 2.3.1.30). Catalysed by serine O-acetyltransferase: ORF_ID:gll1785 (gll1785), cysE (glr2514).
(2) O-Acetyl-L-serine + Hydrogen sulfide => L-Cysteine. O-Acetyl-L-serine + Hydrogen sulfide <=> L-Cysteine + Acetate (R00897, EC 2.5.1.47). Catalysed by cysteine synthase: cysK (glr0798).

Reaction sequence 13 (genes listed for only part of it)
(1) L-Aspartate => 4-Phospho-L-aspartate. Reaction R00480 (gll1774), as in step 1 of reaction sequence 2.
(2) 4-Phospho-L-aspartate => L-Aspartate 4-semialdehyde. Reaction R02291 (glr1017), as in step 2 of reaction sequence 2.
(3) L-Aspartate 4-semialdehyde => L-Homoserine. Reaction R01773 (thrA), as in step 3 of reaction sequence 6. Alternatively: Reaction R01775 (thrA), as in step 3 of reaction sequence 6.
(4) L-Homoserine => O-Succinyl-L-homoserine. Succinyl-CoA + L-Homoserine <=> CoA + O-Succinyl-L-homoserine (R01777, EC 2.3.1.46). Catalysed by homoserine O-acetyltransferase/O-succinyltransferase: gll2500.
(5) O-Succinyl-L-homoserine => L-Cystathionine. Reaction R03260. No gene is listed for this step.
(6) From the product of step 3: L-Homoserine => O-Phospho-L-homoserine. Reaction R01771 (thrB), as in step 4 of reaction sequence 6.
(7) O-Phospho-L-homoserine => L-Cystathionine. Reaction R13363. No gene is listed for this step.
(8) L-Cystathionine => L-Homocysteine. Reaction R01286. No gene is listed for this step.
(9) L-Homocysteine => L-Methionine. 5-Methyltetrahydrofolate + L-Homocysteine <=> Tetrahydrofolate + L-Methionine (R00946, EC 2.1.1.13). Catalysed by 5-methyltetrahydrofolate--homocysteine methyltransferase: metH (gll0477).

Reaction sequence 14 (genes listed for only part of it)
(1) Phosphoenolpyruvate + D-Erythrose 4-phosphate => 2-Dehydro-3-deoxy-D-arabino-heptonate 7-phosphate. Phosphoenolpyruvate + D-Erythrose 4-phosphate + H2O <=> 2-Dehydro-3-deoxy-D-arabino-heptonate 7-phosphate + Orthophosphate (R01826, EC 2.5.1.54). Catalysed by 3-deoxy-7-phosphoheptulonate synthase: glr0734; 3-deoxy-7-phosphoheptulonate synthase: ORF_ID:glr0193 (glr0193), ccmA (glr1741).
(2) 2-Dehydro-3-deoxy-D-arabino-heptonate 7-phosphate => 3-Dehydroquinate. 2-Dehydro-3-deoxy-D-arabino-heptonate 7-phosphate <=> 3-Dehydroquinate + Orthophosphate (R03083, EC 4.2.3.4). Catalysed by 3-dehydroquinate synthase: aroB (glr2513).
(3) 3-Dehydroquinate => 3-Dehydroshikimate. 3-Dehydroquinate <=> 3-Dehydroshikimate + H2O (R03084, EC 4.2.1.10). Catalysed by 3-dehydroquinate dehydratase II: aroQ (glr2442).
(4) 3-Dehydroshikimate => Shikimate. Reaction R02413. No gene is listed for this step.
(5) Shikimate => Shikimate 3-phosphate. ATP + Shikimate <=> ADP + Shikimate 3-phosphate (R02412, EC 2.7.1.71). Catalysed by shikimate kinase: aroK (glr2710).
(6) Shikimate 3-phosphate => 5-O-(1-Carboxyvinyl)-3-phosphoshikimate. Phosphoenolpyruvate + Shikimate 3-phosphate <=> Orthophosphate + 5-O-(1-Carboxyvinyl)-3-phosphoshikimate (R03460, EC 2.5.1.19). Catalysed by 3-phosphoshikimate 1-carboxyvinyltransferase: aroA (gll1038).
(7) 5-O-(1-Carboxyvinyl)-3-phosphoshikimate => Chorismate. 5-O-(1-Carboxyvinyl)-3-phosphoshikimate <=> Chorismate + Orthophosphate (R01714, EC 4.2.3.5). Catalysed by chorismate synthase: aroC (glr3393).

Reaction sequence 15
(1) Chorismate <=> Prephenate (R01715, EC 5.4.99.5). Catalysed by chorismate mutase: ORF_ID:glr2705 (glr2705).
(2) Prephenate => Phenylpyruvate. Prephenate <=> Phenylpyruvate + H2O + CO2 (R01373, EC 4.2.1.51). Catalysed by prephenate dehydratase: gll0524.
(3) Phenylpyruvate => L-Phenylalanine. L-Phenylalanine + 2-Oxoglutarate <=> Phenylpyruvate + L-Glutamate (R00694, EC 2.6.1.1, 2.6.1.9). Catalysed by aspartate aminotransferase: glr2600; histidinol-phosphate aminotransferase: hisC.

Reaction sequence 16 (genes listed for only part of it)
(1) Pyruvate => (R)-2-Methylmalate. Reaction R07399. No gene is listed for this step.
(2) (R)-2-Methylmalate => 2-Methylmaleate. (R)-2-Methylmalate <=> 2-Methylmaleate + H2O (R03896, EC 4.2.1.35). Catalysed by 3-isopropylmalate/(R)-2-methylmalate dehydratase large subunit: leuC (glr3417); 3-isopropylmalate/(R)-2-methylmalate dehydratase small subunit: glr3418.
(3) 2-Methylmaleate => D-erythro-3-Methylmalate. 2-Methylmaleate + H2O <=> D-erythro-3-Methylmalate (R03898, EC 4.2.1.35). Catalysed by 3-isopropylmalate/(R)-2-methylmalate dehydratase large subunit: leuC; 3-isopropylmalate/(R)-2-methylmalate dehydratase small subunit: glr3418.
(4) D-erythro-3-Methylmalate => 2-Oxobutanoate. 2-Oxobutanoate + CO2 + NADH + H+ <=> D-erythro-3-Methylmalate + NAD+ (R00994, EC 1.1.1.85). Catalysed by 3-isopropylmalate dehydrogenase: leuB (gll3551).

Further reactions
N-Succinyl-2-L-amino-6-oxoheptanedioate => N-Succinyl-LL-2,6-diaminoheptanedioate. N-Succinyl-LL-2,6-diaminoheptanedioate + 2-Oxoglutarate <=> N-Succinyl-2-L-amino-6-oxoheptanedioate + L-Glutamate (R04475, EC 2.6.1.17). Catalysed by acetylornithine/N-succinyldiaminopimelate aminotransferase: argD.
L-Methionine => S-Adenosyl-L-methionine. Orthophosphate + Diphosphate + S-Adenosyl-L-methionine <=> ATP + L-Methionine + H2O (R00177, EC 2.5.1.6). Catalysed by S-adenosylmethionine synthetase: gll2577.
D-Fructose 1,6-bisphosphate <=> D-Glyceraldehyde 3-phosphate. D-Fructose 1,6-bisphosphate <=> Glycerone phosphate + D-Glyceraldehyde 3-phosphate (R01068, EC 4.1.2.13). Catalysed by fructose-bisphosphate aldolase, class II: fda (gll0752); fructose-bisphosphate aldolase, class I: fda (gll1025).
3-Phospho-D-glycerate <=> 3-Phosphonooxypyruvate. 3-Phospho-D-glycerate + NAD+ <=> 3-Phosphonooxypyruvate + NADH + H+ (R01513, EC 1.1.1.95). Catalysed by D-3-phosphoglycerate dehydrogenase / 2-oxoglutarate reductase: serA (glr2139).
3-(4-Hydroxyphenyl)pyruvate => L-Tyrosine. L-Tyrosine + 2-Oxoglutarate <=> 3-(4-Hydroxyphenyl)pyruvate + L-Glutamate (R00734, EC 2.6.1.1, 2.6.1.9). Catalysed by aspartate aminotransferase: glr2600; histidinol-phosphate aminotransferase: hisC.
L-Arogenate => L-Phenylalanine. L-Arogenate <=> L-Phenylalanine + H2O + CO2 (R00691, EC 4.2.1.51). Catalysed by prephenate dehydratase: gll0524.
D-Ribose 5-phosphate => 5-Phospho-alpha-D-ribose 1-diphosphate. ATP + D-Ribose 5-phosphate <=> AMP + 5-Phospho-alpha-D-ribose 1-diphosphate (R01049, EC 2.7.6.1). Catalysed by ribose-phosphate pyrophosphokinase: gll0901.
L-Aspartate 4-semialdehyde => L-2,4-Diaminobutanoate. L-Glutamate + L-Aspartate 4-semialdehyde <=> 2-Oxoglutarate + L-2,4-Diaminobutanoate (R06977, EC 2.6.1.76). Catalysed by diaminobutyrate-2-oxoglutarate transaminase: gll2223.
3-Methyl-2-oxobutanoic acid => alpha-Isopropylmalate. alpha-Isopropylmalate + CoA <=> Acetyl-CoA + 3-Methyl-2-oxobutanoic acid + H2O (R01213, EC 2.3.3.13). Catalysed by 2-isopropylmalate synthase: leuA (gll0421), leuA (gll2290).
alpha-Isopropylmalate => (2R,3S)-3-Isopropylmalate. (2R,3S)-3-Isopropylmalate <=> alpha-Isopropylmalate (R10170, EC 4.2.1.33). Catalysed by 3-isopropylmalate/(R)-2-methylmalate dehydratase large subunit: leuC; 3-isopropylmalate/(R)-2-methylmalate dehydratase small subunit: glr3418.
(2R,3S)-3-Isopropylmalate => 4-Methyl-2-oxopentanoate. (2R,3S)-3-Isopropylmalate + NAD+ <=> 4-Methyl-2-oxopentanoate + CO2 + NADH + H+ (R10052, EC 1.1.1.85). Catalysed by 3-isopropylmalate dehydrogenase: leuB.
L-Aspartate <=> Oxaloacetate. L-Aspartate + 2-Oxoglutarate <=> Oxaloacetate + L-Glutamate (R00355, EC 2.6.1.1). Catalysed by aspartate aminotransferase: glr2600.
L-Glutamate => L-Glutamine. ATP + L-Glutamate + Ammonia <=> ADP + Orthophosphate + L-Glutamine (R00253, EC 6.3.1.2). Catalysed by glutamine synthetase: gll2499, glnA (glr1052).
L-Threonine <=> Glycine. L-Threonine <=> Glycine + Acetaldehyde (R00751, EC 4.1.2.48). Catalysed by threonine aldolase: glr2478.
Glycine <=> L-Serine. 5,10-Methylenetetrahydrofolate + Glycine + H2O <=> Tetrahydrofolate + L-Serine (R00945, EC 2.1.2.1). Catalysed by glycine hydroxymethyltransferase: gylA (glr4369).
L-Serine => Pyruvate. L-Serine <=> Pyruvate + Ammonia (R00220, EC 4.3.1.17). Catalysed by L-serine dehydratase: glr2358.
(S)-1-Pyrroline-5-carboxylate => L-Proline. L-Proline + NAD+ <=> (S)-1-Pyrroline-5-carboxylate + NADH + H+ (R01248, EC 1.5.1.2). Catalysed by pyrroline-5-carboxylate reductase: glr0704.
O-Phospho-L-serine => L-Cysteine. O-Phospho-L-serine + Hydrogen sulfide <=> L-Cysteine + Orthophosphate (R07274, EC 2.5.1.47). Catalysed by cysteine synthase: cysK.
O-Acetyl-L-serine => S-Sulfo-L-cysteine. O-Acetyl-L-serine + Thiosulfate <=> S-Sulfo-L-cysteine + Acetate (R03132, EC 2.5.1.144). Catalysed by S-sulfo-L-cysteine synthase (O-acetyl-L-serine-dependent): O-acetylserine (thiol) lyase B (gll0765).
L-Histidinol => L-Histidine. L-Histidinol + 2 NAD+ + H2O <=> L-Histidine + 2 NADH + 2 H+ (R01158, EC 1.1.1.23). Catalysed by histidinol dehydrogenase: hisD.
L-Leucine <=> 4-Methyl-2-oxopentanoate. L-Leucine + 2-Oxoglutarate <=> 4-Methyl-2-oxopentanoate + L-Glutamate (R01090, EC 2.6.1.42). Catalysed by branched-chain amino acid aminotransferase: gll1225, ilvE.

This pathway is Biosynthesis of amino acids - Gloeobacter violaceus.
KEGG pathway gvi01230
Class: Pathway map

Modules complete in this genome
Lysine biosynthesis, DAP aminotransferase pathway, aspartate => lysine (M00527)
Valine/isoleucine biosynthesis, pyruvate => valine / 2-oxobutanoate => isoleucine (M00019)
Cysteine biosynthesis, serine => cysteine (M00021)
Tryptophan biosynthesis, chorismate => tryptophan (M00023)
Histidine biosynthesis, PRPP => histidine (M00026)
Ornithine biosynthesis, glutamate => ornithine (M00028)
Citrate cycle, first carbon oxidation, oxaloacetate => 2-oxoglutarate (M00010)
Glycolysis, core module involving three-carbon compounds (M00002)
PRPP biosynthesis, ribose-5P => PRPP (M00005)
Pentose phosphate pathway, non-oxidative phase, fructose-6P => ribose-5P (M00007)
Proline biosynthesis, glutamate => proline (M00015)
Threonine biosynthesis, aspartate => homoserine => threonine (M00018)
Leucine biosynthesis, 2-oxoisovalerate => 2-oxoisocaproate (M00432)
Arginine biosynthesis, ornithine => arginine (M00844)
